Arginine and proline metabolism in Escherichia coli str. K-12 substr. MG1655
Subsystem of model_Saccha_Acetone_iML1515 (anicetdji/metabolic-modelling), a genome-scale metabolic model of Escherichia coli str. K-12 substr. MG1655. It holds 39 reactions and 41 genes.
The model file names no subsystems; reactions are grouped by the subsystem or pathway that their identifiers have in BiGG, VMH, KEGG or MetaCyc, so a group may be only a fragment of its pathway.

- N2-Acetyl-L-ornithine + H2O -> Acetate + Ornithine in the cytosol. Acetylornithine deacetylase (EC 3.5.1.14, 3.5.1.16), encoded by argE.
- Carbamoyl phosphate + Ornithine <-> L-Citrulline + H+ + Phosphate in the cytosol. Ornithine carbamoyltransferase (EC 2.1.3.3), encoded by argI or argF.
- L-Aspartate + ATP + L-Citrulline -> AMP + N(omega)-(L-Arginino)succinate + H+ + Diphosphate in the cytosol. Argininosuccinate synthase (EC 6.3.4.5), encoded by argG.
- N(omega)-(L-Arginino)succinate <-> L-Arginine + Fumarate in the cytosol. Argininosuccinate lyase (EC 4.3.2.1), encoded by argH.
- L-Arginine + H+ -> Agmatine + CO2 in the cytosol. Arginine decarboxylase (EC 4.1.1.19), encoded by adiA.
- Agmatine + H2O -> Putrescine + Urea in the cytosol. Agmatinase (EC 3.5.3.11), encoded by speB.
- 2-Oxoglutarate + Putrescine -> 4-Aminobutanal + L-Glutamate in the cytosol. Putrescine Transaminase (EC 2.6.1.29, 2.6.1.82), encoded by patA.
- 4-Aminobutanal + H2O + NAD+ -> 4-Aminobutanoate + 2 H+ + NADH in the cytosol. Aminobutyraldehyde dehydrogenase (EC 1.2.1.-, 1.2.1.19, 1.2.1.3), encoded by patD.
- 4-Aminobutanoate + 2-Oxoglutarate -> L-Glutamate + Succinic semialdehyde in the cytosol. 4-aminobutyrate transaminase (EC 2.6.1.19), encoded by gabT or puuE.
- Acetyl-CoA + L-Glutamate -> N-Acetyl-L-glutamate + CoA + H+ in the cytosol. N-acetylglutamate synthase (EC 2.3.1.1), encoded by argA.
- N-Acetyl-L-glutamate + ATP -> N-Acetyl-L-glutamyl 5-phosphate + ADP in the cytosol. Acetylglutamate kinase (EC 2.7.2.8), encoded by argB.
- N-Acetyl-L-glutamate 5-semialdehyde + NADP+ + Phosphate <-> N-Acetyl-L-glutamyl 5-phosphate + H+ + NADPH in the cytosol. N-acetyl-g-glutamyl-phosphate reductase (EC 1.2.1.38), encoded by argC.
- N2-Acetyl-L-ornithine + 2-Oxoglutarate <-> N-Acetyl-L-glutamate 5-semialdehyde + L-Glutamate in the cytosol. Acetylornithine transaminase (EC 2.6.1.11), encoded by astC or argD or gabT or puuE.
- ATP + L-Glutamate -> ADP + L-Glutamate 5-phosphate in the cytosol. Glutamate 5-kinase (EC 2.7.2.11), encoded by proB.
- L-Glutamate 5-phosphate + H+ + NADPH -> L-Glutamate 5-semialdehyde + NADP+ + Phosphate in the cytosol. Glutamate-5-semialdehyde dehydrogenase (EC 1.2.1.41), encoded by proA.
- L-Glutamate 5-semialdehyde -> 1-Pyrroline-5-carboxylate + H2O + H+ in the cytosol. L-glutamate 5-semialdehyde dehydratase (spontaneous), spontaneous (no gene).
- 1-Pyrroline-5-carboxylate + 2 H2O + NAD+ -> L-Glutamate + H+ + NADH in the cytosol. 1-pyrroline-5-carboxylate dehydrogenase (EC 1.2.1.88, 1.5.1.12), encoded by putA.
- 1-Pyrroline-5-carboxylate + 2 H+ + NADPH -> NADP+ + L-Proline in the cytosol. Pyrroline-5-carboxylate reductase (EC 1.5.1.2), encoded by proC.
- L-Proline + Ubiquinone-8 -> 1-Pyrroline-5-carboxylate + H+ + Ubiquinol-8 in the cytosol. Proline dehydrogenase (q8), encoded by putA.
- H+ + NADH + Succinic semialdehyde <-> Gamma-hydroxybutyrate + NAD+ in the cytosol. Gamma-hydroxybutyrate dehydrogenase (NADH) (EC 1.1.1.61), encoded by yihU.
- H2O + NAD+ + Succinic semialdehyde -> 2 H+ + NADH + Succinate in the cytosol. Succinate-semialdehyde dehydrogenase (NAD) (EC 1.2.1.16, 1.2.1.24), encoded by sad.
- H2O + NADP+ + Succinic semialdehyde -> 2 H+ + NADPH + Succinate in the cytosol. Succinate-semialdehyde dehydrogenase (NADP) (EC 1.2.1.16, 1.2.1.79), encoded by sad or gabD.
- S-Adenosylmethioninamine + Putrescine -> 5-Methylthioadenosine + H+ + Spermidine in the cytosol. Spermidine synthase (EC 2.5.1.16), encoded by speE.
- 5-Methylthioadenosine + H2O -> 5-Methylthio-D-ribose + Adenine in the cytosol. Methylthioadenosine nucleosidase (EC 3.2.2.16, 3.2.2.9), encoded by mtn.
- ATP + Reduced glutathione + Spermidine -> ADP + Glutathionylspermidine + H+ + Phosphate in the cytosol. Glutathionylspermidine synthetase (EC 6.3.1.8, 6.3.1.9), encoded by gss.
- Glutathionylspermidine + H2O -> Reduced glutathione + Spermidine in the cytosol. Glutathionylspermidine amidase (EC 3.5.1.-, 3.5.1.78), encoded by gss.
- Acetyl-CoA + Spermidine -> N1-Acetylspermidine + CoA + H+ in the cytosol. Spermidine acetyltransferase (EC 2.3.1.57), encoded by speG.
- Acetyl-CoA + Spermidine -> CoA + H+ + N8-Acetylspermidine in the cytosol. Spermidine acetyltransferase (N8) (EC 2.3.1.57, 2.6.1.29), encoded by speG.
- L-Arginine + Succinyl-CoA -> CoA + H+ + N2-Succinyl-L-arginine in the cytosol. Arginine succinyltransferase (EC 2.3.1.109), encoded by astA.
- 2 H2O + 2 H+ + N2-Succinyl-L-arginine -> CO2 + 2 Ammonium + N2-Succinyl-L-ornithine in the cytosol. Succinylarginine dihydrolase (EC 3.5.3.23), encoded by astB.
- 2-Oxoglutarate + N2-Succinyl-L-ornithine -> L-Glutamate + N2-Succinyl-L-glutamate 5-semialdehyde in the cytosol. Succinylornithine transaminase (EC 2.6.1.81), encoded by astC.
- H2O + NAD+ + N2-Succinyl-L-glutamate 5-semialdehyde -> 2 H+ + NADH + N2-Succinyl-L-glutamate in the cytosol. Succinylglutamic semialdehyde dehydrogenase (EC 1.2.1.71), encoded by astD.
- H2O + N2-Succinyl-L-glutamate -> L-Glutamate + Succinate in the cytosol. Succinylglutamate desuccinylase (EC 3.5.1.96), encoded by astE.
- H+ + Ornithine -> CO2 + Putrescine in the cytosol. Ornithine Decarboxylase (EC 4.1.1.17), encoded by speC or speF.
- S-Adenosyl-L-methionine + H+ -> S-Adenosylmethioninamine + CO2 in the cytosol. Adenosylmethionine decarboxylase (EC 4.1.1.50), encoded by speD.
- 1,5-Diaminopentane + S-Adenosylmethioninamine -> 5-Methylthioadenosine + H+ + N-3-aminopropyl-1,5-diaminopentane in the cytosol. Aminopropylcadaverine synthase (EC 2.5.1, 2.5.1.16), encoded by speE.
- H2O + L-Prolinylglycine -> Glycine + L-Proline in the cytosol. Aminopeptidase (pro-gly), encoded by pepB or pepN or pepA or pepD.
- L-Arginine + H+ -> Agmatine + CO2 in the periplasm. Arginine decarboxylase (EC 4.1.1.19), encoded by speA.
- 2 ATP + L-Glutamine + H2O + Bicarbonate -> 2 ADP + Carbamoyl phosphate + L-Glutamate + 2 H+ + Phosphate in the cytosol. Carbamoyl-phosphate synthase (glutamine-hydrolysing) (EC 6.3.5.5), encoded by carA and carB.

Genes: gabT, puuE, patD, argB, argA, argE, astC, argD, speD, speB, argC, pepB, pepN, pepA, pepD, speE, adiA, speA, argH, argG, astA, carA, carB, proA, yihU, proB, gss, mtn, argI, argF, speC, speF, putA, proC, patA, astB, astE, astD, speG, sad, gabD